Staphylococcus_aureus_subsp._aureus_N315_SEED_model (yw595/SEED): Riboflavin metabolism
Organism: Staphylococcus aureus subsp. aureus N315
9 reactions and 6 genes.
The model file names no subsystems; reactions are grouped by the subsystem or pathway that their identifiers have in BiGG, VMH, KEGG or MetaCyc, so a group may be only a fragment of its pathway.

1. 5-amino-6-(5-phosphoribitylamino)uracil:NADP+ 1'-oxidoreductase (rxn02474_2), EC 1.1.1.193
   NADP + 5-Amino-6--5-phosphoribitylaminouracil <=> NADPH + H+ + 5-Amino-6--5-phosphoribosylaminouracil  (cytosol)
   Genes: peg.1639andpeg.1637

2. 3,4-Dihydroxy-2-butanone 4-phosphate synthase (rxn05040_2), EC 4.1.99.12
   D-Ribulose5-phosphate => Formate + H+ + 3-4-dihydroxy-2-butanone4-phosphate  (cytosol)
   Genes: peg.1638

3. 6,7-Dimethyl-8-(1-D-ribityl)lumazine:6,7-dimethyl-8-(1-D-ribityl) (rxn03080_2), EC 2.5.1.78
   4--1-D-Ribitylamino-5-aminouracil + 3-4-dihydroxy-2-butanone4-phosphate <=> 2 H2O + Phosphate + H+ + 6-7-Dimethyl-8--1-D-ribityllumazine  (cytosol)
   Genes: peg.1639

4. 6,7-Dimethyl-8-(1-D-ribityl)lumazine:6,7-dimethyl-8-(1-D-ribityl) (rxn00048_2), EC 2.5.1.9
   2 6-7-Dimethyl-8--1-D-ribityllumazine => Riboflavin + 4--1-D-Ribitylamino-5-aminouracil  (cytosol)
   Genes: peg.1637

5. ATP:riboflavin 5'-phosphotransferase (rxn00392_2), EC 2.7.1.26
   ATP + Riboflavin <=> ADP + FMN  (cytosol)
   Genes: peg.1150

6. ATP:FMN adenylyltransferase (rxn00122_2), EC 2.7.7.2
   ATP + FMN => PPi + FAD  (cytosol)
   Genes: peg.1150

7. GTP 7,8-8,9-dihydrolase (pyrophosphate-forming) (rxn00300_2), EC 3.5.4.25
   3 H2O + GTP => PPi + Formate + H+ + 2,5-Diamino-6-(5'-phosphoribosylamino)-4-pyrimidineone  (cytosol)
   Genes: peg.1638

8. 2,5-Diamino-6-hydroxy-4-(5-phosphoribosylamino)-pyrimidine (rxn02475_2), EC 3.5.4.26
   H2O + H+ + 2,5-Diamino-6-(5'-phosphoribosylamino)-4-pyrimidineone => NH3 + 5-Amino-6--5-phosphoribosylaminouracil  (cytosol)
   Genes: peg.1640

9. pyrimidine phosphatase (rxn05039_2), EC 3.1.3.-
   H2O + 5-Amino-6--5-phosphoribitylaminouracil => Phosphate + H+ + 4--1-D-Ribitylamino-5-aminouracil  (cytosol)
   Genes: peg.1639andpeg.1637